sucrose degradation II (sucrose synthase) in Dorea formicigenerans ATCC 27755
Subsystem of Generated by homology with MetaCyc database (JunGeng/Microbiota-D3), a genome-scale metabolic model of Dorea formicigenerans ATCC 27755. It holds 3 reactions and 4 genes.

1. fructokinase;ATP:D-fructose 6-phosphotransferase;manno(fructo)kinase (FRUCTOKINASE-RXN), EC 2.7.1.4
   ATP + beta-D-fructofuranose → ADP + beta-D-fructofuranose 6-phosphate + H+  (system)
   Genes: NQ560_RS03350 [WP_005335756.1] or NQ560_RS09975 [WP_040015550.1]
   Rhea 16126; KEGG R00760

2. phosphohexose isomerase;phosphoglucose isomerase;glucose-6-phosphate isomerase;Glucose-6-phosphate isomerase;glucose 6-phosphate isomerase (PGLUCISOM-RXN), EC 5.3.1.9
   D-glucose-6-phosphate ⇌ beta-D-fructofuranose 6-phosphate  (system)
   Genes: NQ560_RS14670 [WP_005335044.1]
   Rhea 11819; KEGG R00771

3. phosphoglucomutase;alpha-phosphoglucomutase (PHOSPHOGLUCMUT-RXN), EC 5.4.2.2
   alpha-D-glucopyranose 1-phosphate ⇌ D-glucose-6-phosphate  (system)
   Genes: NQ560_RS13700 [WP_005330885.1]
   Rhea 23539; KEGG R00959

Genes: NQ560_RS03350, NQ560_RS09975, NQ560_RS13700, NQ560_RS14670